Riboflavin metabolism in Serratia marcescens
Subsystem of Serratia_marcescens_subsp__marcescens_ATCC_13880_SEED_model (auz107/DS_Lab), a genome-scale metabolic model of Serratia marcescens. It holds 9 reactions and 6 genes.
The model file names no subsystems; reactions are grouped by the subsystem or pathway that their identifiers have in BiGG, VMH, KEGG or MetaCyc, so a group may be only a fragment of its pathway.

reaction | equation | compartment | EC | gene rule | PMID
5-amino-6-(5-phosphoribitylamino)uracil:NADP+ 1'-oxidoreductase | 5-Amino-6--5-phosphoribitylaminouracil + NADP <=> H+ + 5-Amino-6--5-phosphoribosylaminouracil + NADPH | cytosol_0 | 1.1.1.193 | kb|g.242798.CDS.4653 | -
GTP 7,8-8,9-dihydrolase (pyrophosphate-forming) | 3 H2O + GTP => 2,5-Diamino-6-(5'-phosphoribosylamino)-4-pyrimidineone + H+ + PPi + Formate | cytosol_0 | 3.5.4.25 | kb|g.242798.CDS.3070 | -
2,5-Diamino-6-hydroxy-4-(5-phosphoribosylamino)-pyrimidine | 2,5-Diamino-6-(5'-phosphoribosylamino)-4-pyrimidineone + H+ + H2O => 5-Amino-6--5-phosphoribosylaminouracil + NH3 | cytosol_0 | 3.5.4.26 | kb|g.242798.CDS.4653 and kb|g.242798.CDS.4653 | -
3,4-Dihydroxy-2-butanone 4-phosphate synthase | D-Ribulose5-phosphate => H+ + 3-4-dihydroxy-2-butanone4-phosphate + Formate | cytosol_0 | 4.1.99.12 | kb|g.242798.CDS.3070 and kb|g.242798.CDS.931 | -
6,7-Dimethyl-8-(1-D-ribityl)lumazine:6,7-dimethyl-8-(1-D-ribityl) | 4--1-D-Ribitylamino-5-aminouracil + 3-4-dihydroxy-2-butanone4-phosphate <=> 6-7-Dimethyl-8--1-D-ribityllumazine + H+ + 2 H2O + Phosphate | cytosol_0 | 2.5.1.9 | kb|g.242798.CDS.3982 | -
6,7-Dimethyl-8-(1-D-ribityl)lumazine:6,7-dimethyl-8-(1-D-ribityl) | 2 6-7-Dimethyl-8--1-D-ribityllumazine => 4--1-D-Ribitylamino-5-aminouracil + Riboflavin | cytosol_0 | 2.5.1.9 | kb|g.242798.CDS.829 | -
ATP:riboflavin 5'-phosphotransferase | ATP + Riboflavin <=> FMN + ADP | cytosol_0 | 2.7.1.26 | kb|g.242798.CDS.852 and kb|g.242798.CDS.852 | -
ATP:FMN adenylyltransferase | ATP + FMN => FAD + PPi | cytosol_0 | 2.7.7.2 | kb|g.242798.CDS.852 and kb|g.242798.CDS.852 | -
pyrimidine phosphatase | 5-Amino-6--5-phosphoribitylaminouracil + H2O => H+ + 4--1-D-Ribitylamino-5-aminouracil + Phosphate | cytosol_0 | 3.1.3.- | unknown gene | -

Genes: kb|g.242798.CDS.829, kb|g.242798.CDS.4653, kb|g.242798.CDS.852, kb|g.242798.CDS.3070, kb|g.242798.CDS.3982, kb|g.242798.CDS.931